One subsystem of Shewanella_baltica_S32_bc27__testmultiplegenomes_RAST_fbamodel_SEED_model (TheMEMOLab/SalmonMicrobialGenomeAtlas_SMGA), a genome-scale metabolic model of Shewanella baltica: 8 reactions and 7 genes.
The model file names no subsystems; reactions are grouped by the subsystem or pathway that their identifiers have in BiGG, VMH, KEGG or MetaCyc, so a group may be only a fragment of its pathway.

- NADP + 2-C-methyl-D-erythritol4-phosphate <-> NADPH + H+ + 1-deoxy-D-xylulose5-phosphate in the cytosol_0. 1-Deoxy-D-xylulose-5-phosphate isomeroreductase (EC 1.1.1.267), encoded by Shewanella_baltica_S32_bc27__testmultiplegenomes.RAST.CDS.1477.
- NADH + H+ + 1-Hydroxy-2-methyl-2-butenyl 4-diphosphate -> H2O + NAD + DMAPP in the cytosol_0. 1-hydroxy-2-methyl-2-(E)-butenyl 4-diphosphate reductase (dmpp) (EC 1.17.1.2), encoded by Shewanella_baltica_S32_bc27__testmultiplegenomes.RAST.CDS.1126.
- CTP + 2-C-methyl-D-erythritol4-phosphate -> PPi + 4--cytidine5-diphospho-2-C-methyl-D-erythritol in the cytosol_0. CTP: 2-C-Methyl-D-erythritol 4-phosphate cytidylyltransferase (EC 2.7.7.60), encoded by Shewanella_baltica_S32_bc27__testmultiplegenomes.RAST.CDS.3319.
- ATP + 4--cytidine5-diphospho-2-C-methyl-D-erythritol -> ADP + H+ + 2-phospho-4--cytidine5-diphospho-2-C-methyl-D-erythritol in the cytosol_0. ATP 4 Cytidine 5 diphospho 2 C methyl D erythritol 2 phosphotransferase (EC 2.7.1.148), encoded by Shewanella_baltica_S32_bc27__testmultiplegenomes.RAST.CDS.3729.
- 2-phospho-4--cytidine5-diphospho-2-C-methyl-D-erythritol <-> CMP + 2-C-methyl-D-erythritol2-4-cyclodiphosphate in the cytosol_0. 2 Phospho 4 cytidine 5 diphospho 2 C methyl D erythritol CMP lyase cyclizing (EC 4.6.1.12), encoded by Shewanella_baltica_S32_bc27__testmultiplegenomes.RAST.CDS.3318.
- NADPH + H+ + 1-Hydroxy-2-methyl-2-butenyl 4-diphosphate -> H2O + NADP + Isopentenyldiphosphate in the cytosol_0. isopentenyl-diphosphate:NAD(P)+ oxidoreductase (EC 1.17.1.2), encoded by Shewanella_baltica_S32_bc27__testmultiplegenomes.RAST.CDS.1126.
- Isopentenyldiphosphate + Geranyldiphosphate -> PPi + H+ + Farnesyldiphosphate in the cytosol_0. Geranyl-diphosphate:isopentenyl-diphosphate geranyltrans-transferase (EC 2.5.1.10), encoded by Shewanella_baltica_S32_bc27__testmultiplegenomes.RAST.CDS.3212.
- 5 Isopentenyldiphosphate + Farnesyldiphosphate -> 5 PPi + 5 H+ + Farnesylfarnesylgeraniol in the cytosol_0. 2E 6E farnesyl diphosphate isopentenyl diphosphate farnesyltranstransferase adding 5 isopentenyl units (EC 2.5.1.90), encoded by Shewanella_baltica_S32_bc27__testmultiplegenomes.RAST.CDS.1029.

Genes: Shewanella_baltica_S32_bc27__testmultiplegenomes.RAST.CDS.1477, Shewanella_baltica_S32_bc27__testmultiplegenomes.RAST.CDS.3318, Shewanella_baltica_S32_bc27__testmultiplegenomes.RAST.CDS.3729, Shewanella_baltica_S32_bc27__testmultiplegenomes.RAST.CDS.1126, Shewanella_baltica_S32_bc27__testmultiplegenomes.RAST.CDS.3319, Shewanella_baltica_S32_bc27__testmultiplegenomes.RAST.CDS.3212, Shewanella_baltica_S32_bc27__testmultiplegenomes.RAST.CDS.1029

Subsystem: Terpenoid backbone biosynthesis